One subsystem of Methylococcus_capsulatus_Bath-GEM_v1.0 (mishakula-group/Dechloromonas_agitata_GSM), a genome-scale metabolic model of Methylococcus capsulatus str. Bath: 8 reactions and 11 genes.
The model file names no subsystems; reactions are grouped by the subsystem or pathway that their identifiers have in BiGG, VMH, KEGG or MetaCyc, so a group may be only a fragment of its pathway.

1. Alanine racemase, EC 5.1.1.1
   D-alanine zwitterion → L-alanine zwitterion  (cytosol)
   Genes: alr

2. L-alanine transaminase, EC 2.6.1.2
   2-oxoglutarate + L-alanine zwitterion ⇌ L-glutamate + pyruvate  (cytosol)
   Genes: ald or MCA_RS06920 or MCA_RS10785

3. Aspartate transaminase, EC 2.6.1.1
   2-oxoglutarate + L-aspartate(1-) ⇌ L-glutamate + oxaloacetate  (cytosol)
   Genes: MCA_RS10785

4. E L-alanine-alpha-keto acid aminotransferase, EC 2.6.1.12
   L-aspartate(1-) + pyruvate ⇌ L-alanine zwitterion + oxaloacetate  (cytosol)
   Genes: ald or MCA_RS06920

5. Aspartyl-tRNA(Asn) amidotransferase, EC 6.3.5.6
   L-aspartyl-tRNA(Asn) + ATP + L-glutamine zwitterion + H2O → ADP + Asn-tRNA(Asn) + L-glutamate + 2 H(+) + phosphate  (cytosol)
   Genes: gatB or gatA or gatC Closed in the default model.

6. L-asparaginase, EC 3.5.1.1, 3.5.1.38, 3.5.5.4
   L-asparagine zwitterion + H2O → L-aspartate(1-) + Ammonium  (cytosol)
   Genes: asnB or asnB or asnB

7. Asparagine synthase (glutamine-hydrolysing), EC 6.3.5.4
   L-aspartate(1-) + ATP + L-glutamine zwitterion + H2O → AMP + L-asparagine zwitterion + L-glutamate + H(+) + diphosphate(3-)  (cytosol)
   Genes: asnB or asnB or asnB or gltB or MCA_RS09980

8. L-aspartate oxidase, EC 1.4.3.16, 1.4.3.2
   L-aspartate(1-) + H2O + dioxygen → hydrogen peroxide + Ammonium + oxaloacetate  (cytosol)
   Genes: nadB

Genes: alr, ald, MCA_RS06920, MCA_RS10785, asnB, gltB, MCA_RS09980, gatB, gatA, gatC, nadB

Subsystem: Alanine and Aspartate Metabolism